modelseedpy_model (C-CoMP-STC/GEM-mit1002): Porphyrin and chlorophyll metabolism
Organism: an organism or community that the file does not name
18 reactions and 18 genes.
The model file names no subsystems; reactions are grouped by the subsystem or pathway that their identifiers have in BiGG, VMH, KEGG or MetaCyc, so a group may be only a fragment of its pathway.

1. Uroporphyrinogen I carboxy-lyase (rxn03384_c0), EC 4.1.1.37
   UroporphyrinogenI + 4 H+ => CoproporphyrinogenI + 4 CO2  (cytosol)
   Genes: 3675

2. ATP:cob(I)yrinic acid-a,c-diamide Cobeta-adenosyltransferase (rxn03535_c0), EC 2.5.1.17
   Cob(I)yrinate diamide + ATP + H+ => Triphosphate + Adenosyl cobyrinate diamide  (cytosol)
   Genes: 1579

3. 5-aminolevulinate hydro-lyase (adding 5-aminolevulinate and cyclizing; porphobilinogen-forming) (rxn00029_c0), EC 4.2.1.24
   2 5-Aminolevulinate => 2 H2O + H+ + Porphobilinogen  (cytosol)
   Genes: 496

4. porphobilinogen:(4-[2-carboxyethyl]-3-[carboxymethyl]pyrrol-2-yl)methyltransferase (hydrolysing) (rxn00060_c0), EC 2.5.1.61, 4.3.1.8
   4 Porphobilinogen + H2O => Hydroxymethylbilane + 4 NH3  (cytosol)
   Genes: 96

5. Hydroxymethylbilane hydro-lyase(cyclizing) (rxn02264_c0), EC 4.2.1.75
   Hydroxymethylbilane <=> UroporphyrinogenIII + H2O  (cytosol)
   Genes: 95

6. Uroporphyrinogen-III carboxy-lyase (rxn02288_c0), EC 4.1.1.37
   4 H+ + UroporphyrinogenIII => 4 CO2 + CoproporphyrinogenIII  (cytosol)
   Genes: 3675

7. coproporphyrinogen-III:S-adenosyl-L-methionine oxidoreductase(decarboxylating) (rxn04704_c0), EC 1.3.98.3, 1.3.99.22
   CoproporphyrinogenIII + 2 S-Adenosyl-L-methionine => ProtoporphyrinogenIX + 2 5'-Deoxyadenosine + 2 CO2 + 2 L-Methionine  (cytosol)
   Genes: 2239

8. Coproporphyrinogen:oxygen oxidoreductase(decarboxylating) (rxn02303_c0), EC 1.3.3.3
   O2 + 2 H+ + CoproporphyrinogenIII => 2 H2O + 2 CO2 + ProtoporphyrinogenIX  (cytosol)
   Genes: 25

9. S-Adenosyl-L-methionine:uroporphyrin-III C-methyltransferase (rxn02774_c0), EC 1.3.1.76
   Precorrin 2 + NAD <=> Sirohydrochlorin + NADH + 2 H+  (cytosol)
   Genes: 682 or 645

10. S-Adenosyl-L-methionine:uroporphyrin-III C-methyltransferase (rxn02056_c0), EC 4.99.1.4
   Siroheme + 2 H+ <=> Sirohydrochlorin + Fe2+  (cytosol)
   Genes: 682 or 645

11. Fe(II):oxygen oxidoreductase (rxn00056_c0), EC 1.16.3.1
   4 Fe2+ + O2 + 4 H+ => 4 fe3 + 2 H2O  (cytosol)
   Genes: 2046 or 2047 or 2048

12. protoheme ferro-lyase (protoporphyrin-forming) (rxn00224_c0), EC 4.99.1.1
   Protoporphyrin + Fe2+ <=> Heme + 2 H+  (cytosol)
   Genes: 3662

13. protoheme IX farnesyltransferase (rxn05120_c0), EC 2.5.1.-
   Heme + Farnesyldiphosphate + H2O => hemeO + PPi + H+  (cytosol)
   Genes: 3906 or 3804

14. (S)-4-Amino-5-oxopentanoate 4,5-aminomutase (rxn01629_c0), EC 5.4.3.8
   5-Aminolevulinate <=> L-Glutamate1-semialdehyde  (cytosol)
   Genes: 405

15. L-glutamate-semialdehyde: NADP+ oxidoreductase(L-glutamyl-tRNA(Glu)-forming) (rxn06591_c0), EC 1.2.1.70
   NADPH + H+ + L-Glutamyl-tRNA-Glu <=> NADP + L-Glutamate1-semialdehyde + tRNA-Glu  (cytosol)
   Genes: 1451

16. L-Glutamate:tRNA(Glu) ligase (AMP-forming) (rxn06937_c0), EC 6.1.1.17, 6.1.1.24
   tRNA-Glu + ATP + L-Glutamate => L-Glutamyl-tRNA-Glu + PPi + AMP + H+  (cytosol)
   Genes: 1354

17. ATP:cobinamide Cobeta-adenosyltransferase (rxn05029_c0), EC 2.5.1.17
   Cobinamide + ATP + H+ => Adenosyl cobinamide + Triphosphate  (cytosol)
   Genes: 1579

18. ATP:cob(I)alamin Co-beta-adenosyltransferase (rxn01084_c0), EC 2.5.1.17
   ATP + Cbl => Calomide + Triphosphate  (cytosol)
   Genes: 1579

Genes: 3675, 96, 95, 1579, 1354, 3906, 3804, 496, 682, 645, 405, 2239, 25, 2046, 2047, 2048, 1451, 3662